One subsystem of AGORA2 Streptococcus parauberis KCTC 11537, a genome-scale metabolic model of Streptococcus parauberis KCTC 11537, version 2.01: 11 reactions and 9 genes.

1. NAD Kinase, EC 2.7.1.23
   ATP + NAD+ => ADP + H+ + NADP+  (cytosol)
   Genes: g.3766.peg.2267

2. NAD kinase (dTTP), EC 2.7.1.23
   dTTP + NAD+ => dTDP + H+ + NADP+  (cytosol)
   Genes: g.3766.peg.2267

3. nicotinamide-nucleotide adenylyltransferase, EC 2.7.7.1, 2.7.7.18
   ATP + H+ + NMN => NAD+ + Diphosphate  (cytosol)
   Genes: g.3766.peg.268

4. NMN phosphatase, EC 3.1.3.2
   ADP + H+ + NMN => ATP + N-Ribosylnicotinamide  (cytosol)
   Genes: g.3766.peg.2250

5. Purine-Nucleoside Phosphorylase, EC 2.4.2.-, 2.4.2.1
   phosphate + N-Ribosylnicotinamide <=> H+ + Nicotinamide + alpha-D-Ribose 1-phosphate  (cytosol)
   Genes: (g.3766.peg.783 or g.3766.peg.485) or g.3766.peg.485

6. nicotinamidase, EC 3.5.1.19
   H2O + Nicotinamide => Nicotinate + Ammonium  (cytosol)
   Genes: g.3766.peg.1375

7. NAPRTase, EC 2.4.2.11
   H+ + Nicotinate + 5-Phospho-alpha-D-ribose 1-diphosphate => Nicotinate D-ribonucleotide + Diphosphate  (cytosol)
   Genes: g.3766.peg.672

8. Nicotinate-Nucleotide Adenylyltransferase, EC 2.7.7.1, 2.7.7.18
   ATP + H+ + Nicotinate D-ribonucleotide => Deamino-NAD+ + Diphosphate  (cytosol)
   Genes: 936154.3.1729_4.peg

9. NAD synthase (nh3), EC 6.3.1.5, 6.3.5.1
   ATP + Deamino-NAD+ + Ammonium => AMP + H+ + NAD+ + Diphosphate  (cytosol)
   Genes: 936154.3.1481.peg

10. Nicotinate-nucleotide dimethylbenzimidazole phosphoribosyltransferase, EC 2.4.2.21
   5,6-Dimethylbenzimidazole + Nicotinate D-ribonucleotide => N1-(5-Phospho-alpha-D-ribosyl)-5,6-dimethylbenzimidazole + H+ + Nicotinate  (cytosol)

11. nucleotide phosphatase, EC 2.4.2.1
   H+ + Nicotinate + alpha-D-Ribose 1-phosphate <=> Nicotinate D-ribonucleoside + phosphate  (cytosol)
   Genes: g.3766.peg.485 or g.3766.peg.783

Subsystem: NAD metabolism